AGORA2 Enterococcus faecium 1231410: Purine catabolism
Organism: Enterococcus faecium 1231410
15 reactions and 19 genes.

1. 5aizc decarboxylase, EC 4.1.1.21
   5-amino-1-(5-phospho-D-ribosyl)imidazole-4-carboxylate + proton -> 5-amino-1-(5-phospho-D-ribosyl)imidazole + Carbon dioxide  (cytosol)
   Genes: (EFTG_RS08980 and EFTG_RS08985) or EFTG_RS08980 or EFTG_RS08985 or (WP_002287561.1 or tdc [WP_002286400.1])
   MetaNetX MNXR81638

2. 5-Hydroxyisourate amidohydrolase
   5-Hydroxyisourate + Water <-> 5-Hydroxy-2-oxo-4-ureido-2,5-dihydro-1H-imidazole-5-carboxylate + proton  (cytosol)
   Genes: E6A31_RS04705 [WP_002288305.1] or E6A31_RS06350 [WP_002288875.1] or EFTG_RS08275

3. Adenosine Deaminase, EC 3.5.4.4
   Adenosine + Water + proton -> Inosine + Ammonium  (cytosol)
   Genes: E6A31_RS07725 [WP_002300943.1]
   Rhea 24411; KEGG R01560; MetaNetX MNXR95432

4. Purine-Nucleoside Phosphorylase (Inosine), EC 2.4.2.1, 2.4.2.15
   Inosine + hydrogenphosphate <-> Hypoxanthine + alpha-D-Ribose 1-phosphate  (cytosol)
   Genes: (EFTG_RS13245 or EFTG_RS13250) or (E6A31_RS00285 [WP_002289198.1] or deoD [WP_002289197.1])
   Rhea 27649; KEGG R01863; MetaNetX MNXR103347

5. Purine-Nucleoside Phosphorylase (Deoxyinosine), EC 2.4.2.1, 2.4.2.4
   Deoxyinosine + hydrogenphosphate <-> 2-Deoxy-D-ribose 1-phosphate + Hypoxanthine  (cytosol)
   Genes: (EFTG_RS13250 or EFTG_RS13245) or (deoD [WP_002289197.1] or E6A31_RS00285 [WP_002289198.1])
   Rhea 27753; KEGG R02748; MetaNetX MNXR103348

6. Purine-Nucleoside Phosphorylase (Deoxyadenosine), EC 2.4.2.1
   2-deoxyadenosine + hydrogenphosphate <-> 2-Deoxy-D-ribose 1-phosphate + Adenine  (cytosol)
   Genes: (EFTG_RS13250 or EFTG_RS13245) or (E6A31_RS00285 [WP_002289198.1] or deoD [WP_002289197.1])
   Rhea 27745; KEGG R02557; MetaNetX MNXR103344

7. Purine-Nucleoside Phosphorylase (Deoxyguanosine), EC 2.4.2.1, 2.4.2.4
   Deoxyguanosine + hydrogenphosphate <-> 2-Deoxy-D-ribose 1-phosphate + Guanine  (cytosol)
   Genes: (EFTG_RS13250 or EFTG_RS13245) or (deoD [WP_002289197.1] or E6A31_RS00285 [WP_002289198.1])
   Rhea 27741; KEGG R01969; MetaNetX MNXR103346

8. Guanine Deaminase, EC 3.5.4.3
   Guanine + Water + proton -> Ammonium + Xanthine  (cytosol)
   Genes: E6A31_RS07725 [WP_002300943.1]
   Rhea 14668; KEGG R01676; MetaNetX MNXR100464

9. Xanthine hydrolysis
   Water + Xanthine <-> 5-Ureido-4-imidazole carboxylate + proton  (cytosol)
   Genes: EFTG_RS07930

10. xanthine phosphoribosyltransferase, EC 2.4.2.22, 2.4.2.8
   5-Phospho-alpha-D-ribose 1-diphosphate + Xanthine -> Diphosphate + Xanthosine 5-phosphate  (cytosol)
   Genes: EFTG_RS18645 or (E6A31_RS05590 [WP_002295469.1] or EFTG_RS08995)
   KEGG R02142; MetaNetX MNXR105243

11. Purine-Nucleoside Phosphorylase (Guanosine), EC 2.4.2.1, 2.4.2.15
   Guanosine + hydrogenphosphate <-> Guanine + alpha-D-Ribose 1-phosphate  (cytosol)
   Genes: (EFTG_RS13245 or EFTG_RS13250) or (E6A31_RS00285 [WP_002289198.1] or deoD [WP_002289197.1])
   Rhea 13236; KEGG R02147; MetaNetX MNXR103345

12. Purine nucleoside:orthophosphate ribosyltransferase
   Nebularine + hydrogenphosphate <-> Purine + alpha-D-Ribose 1-phosphate  (cytosol)
   Genes: deoD [WP_002289197.1] or E6A31_RS00285 [WP_002289198.1]

13. Urate-3-ribonucleoside:orthophosphate D-ribosyltransferase
   hydrogenphosphate + Urate-3-ribonucleoside <-> alpha-D-Ribose 1-phosphate + Urate  (cytosol)
   Genes: E6A31_RS00245 [WP_002289207.1] or EFTG_RS13205

14. adenosine hydrolase, EC 3.2.2.8
   Adenosine + Water -> Adenine + D-ribose  (cytosol)
   Genes: WP_002296444.1
   MetaNetX MNXR68287

15. N-Formiminoglycine hydroxylase
   N-Formimidoylglycine <-> 4-Imidazolone + Water + proton  (cytosol)
   Genes: EFTG_RS07930

Genes: EFTG_RS08980, EFTG_RS08985, WP_002287561.1, tdc, E6A31_RS04705, E6A31_RS06350, EFTG_RS08275, E6A31_RS07725, WP_002296444.1, EFTG_RS07930, deoD, E6A31_RS00285, EFTG_RS13250, EFTG_RS13245, E6A31_RS00245, EFTG_RS13205, EFTG_RS18645, E6A31_RS05590, EFTG_RS08995